One subsystem of Path2Models BMID000000141790, a genome-scale metabolic model of Halomicrobium mukohataei (strain ATCC 700874 / DSM 12286 / JCM 9738 / NCIMB 13541): 6 reactions and 11 genes.
The model assigns no subsystems; reactions are grouped by the KEGG pathway of their KEGG reaction, so a group may be only a fragment of its pathway. Arrows are two-way because the pipeline did not curate directions.

reaction | equation | compartment | EC | gene rule | PMID
Acetyl-CoA:acetyl-CoA C-acetyltransferase | CoA + acetoacetyl-CoA(4-) <=> 2 acetyl-CoA(4-) | intracellular | 2.3.1.16, 2.3.1.9 | HMUK_RS11010 or HMUK_RS13610 | -
Glutaryl-CoA:(acceptor) 2,3-oxidoreductase (decarboxylating) | CO(2) + crotonoyl-CoA(4-) + a reduced electron-transfer flavoprotein <=> Electron-transferring flavoprotein + glutaryl-CoA(5-) | intracellular | 1.3.8.6, 1.3.99.7 | HMUK_RS05340 | -
L-lysine,NADPH:oxygen oxidoreductase (6-hydroxylating) | H2O + N(6)-hydroxy-L-lysine zwitterion + NADP(+) <=> dioxygen + NADPH + L-lysinium(1+) | intracellular | 1.14.13.59 | HMUK_RS16110 or MetaCyc_GCKD_3393_MONOMER | -
(S)-3-Hydroxybutanoyl-CoA hydro-lyase | H2O + crotonoyl-CoA(4-) <=> (S)-3-hydroxybutanoyl-CoA(4-) | intracellular | 4.2.1.-, 4.2.1.116, 4.2.1.17, 4.2.1.55 | HMUK_RS09935 or MetaCyc_GCKD_1183_MONOMER or MetaCyc_GCKD_2588_MONOMER | -
(S)-3-Hydroxybutanoyl-CoA:NAD+ oxidoreductase | H(+) + NADH(2-) + acetoacetyl-CoA(4-) <=> (S)-3-hydroxybutanoyl-CoA(4-) + NAD(+) | intracellular | 1.1.1.157, 1.1.1.211, 1.1.1.35 | HMUK_RS12975 or HMUK_RS14100 or HMUK_RS09935 | -
4-Trimethylammoniobutanal:NAD+ 1-oxidoreductase | H2O + NAD(+) + 4-trimethylammoniobutanal <=> 2 H(+) + NADH(2-) + 4-(trimethylammonio)butanoate | intracellular | 1.2.1.3, 1.2.1.47 | HMUK_RS11295 | -

Genes: HMUK_RS11010, HMUK_RS13610, HMUK_RS05340, HMUK_RS16110, MetaCyc_GCKD_3393_MONOMER, HMUK_RS11295, HMUK_RS12975, HMUK_RS14100, HMUK_RS09935, MetaCyc_GCKD_1183_MONOMER, MetaCyc_GCKD_2588_MONOMER

Subsystem: Lysine degradation